One subsystem of KBase model GCF_000011065.1, a genome-scale metabolic model of Bacteroides thetaiotaomicron VPI-5482: 3 reactions and 2 genes.
The model file names no subsystems; reactions are grouped by the subsystem or pathway that their identifiers have in BiGG, VMH, KEGG or MetaCyc, so a group may be only a fragment of its pathway.

reaction | equation | compartment | EC | gene rule | PMID
1D-myo-Inositol 1-phosphate phosphohydrolase | H2O + Inositol 1-phosphate -> Phosphate + L-Inositol | cytosol | 3.1.3.25 | BT_2801 | -
myo-Inositol-1-phosphate synthase | Inositol 1-phosphate <-> D-glucose-6-phosphate | cytosol | - | BT_1526 | -
1D-myo-Inositol 4-phosphate phosphohydrolase | H2O + Inositol 4-phosphate -> Phosphate + L-Inositol | cytosol | 3.1.3.25 | BT_2801 | -

Subsystem: Inositol phosphate metabolism